Propanoate metabolism in Bacteroides fragilis 638R
Subsystem of Model Exported from COBRA Toolbox (Lishijiagg/GEMs-butyrate), a genome-scale metabolic model of Bacteroides fragilis 638R. It holds 6 reactions and 11 genes.

- Acetoacetate + ATP + CoA => Acetoacetyl-CoA + AMP + Diphosphate in the cytoplasm. Acetoacetyl Coenzyme A:Acetate Coa-Transferase (EC 6.2.1.16), encoded by 862962.26.peg.4543 or 862962.26.peg.1876 or 862962.26.peg.2302 or 862962.26.peg.381 or 862962.26.peg.3849.
- Succinyl-CoA <=> (R)-methylmalonyl-CoA(5-) in the cytoplasm. Methylmalonyl-CoA mutase (EC 5.4.99.2), encoded by 862962.26.peg.3760.
- (R)-methylmalonyl-CoA(5-) <=> (S)-methylmalonyl-CoA(5-) in the cytoplasm. methylmalonyl-CoA epimerase (EC 5.1.99.1), encoded by 862962.26.peg.3255.
- 2-Oxobutanoate + CoA => Formate + Propanoyl-CoA in the cytoplasm. 2-Oxobutanoate formate lyase (EC 2.3.1.54), encoded by 862962.26.peg.1353 or 862962.26.peg.4454.
- phosphate + Propanoyl-CoA => CoA + Propanoyl phosphate in the cytoplasm. Phosphate acetyltransferase (EC 2.3.1.8), encoded by 862962.26.peg.501.
- ADP + Propanoyl phosphate <=> ATP + Propionate in the cytoplasm. Propionate kinase (EC 2.7.2.1), encoded by 862962.26.peg.502.

Genes: 862962.26.peg.4543, 862962.26.peg.1876, 862962.26.peg.2302, 862962.26.peg.381, 862962.26.peg.3849, 862962.26.peg.3255, 862962.26.peg.3760, 862962.26.peg.1353, 862962.26.peg.4454, 862962.26.peg.502, 862962.26.peg.501